Vitamin B6 metabolism in Helicobacter pylori N6
Subsystem of AGORA2 Helicobacter pylori N6, a genome-scale metabolic model of Helicobacter pylori N6, version 2.01. It holds 12 reactions and 13 genes.
Reactions are grouped by the subsystem they have in other AGORA2 strains.

- D-Erythrose 4-phosphate + H2O + NAD+ <-> 4-Phospho-D-erythronate + 2 H+ + NADH in the cytoplasm. Erythrose 4-phosphate dehydrogenase (EC 1.2.1.72), encoded by 102616.3.1343.peg or 102616.3.1376.peg.
- 4-Phospho-D-erythronate + NAD+ <-> H+ + NADH + 2-Oxo-3-hydroxy-4-phosphobutanoate in the cytoplasm. Erythronate 4-phosphate (4per) dehydrogenase (EC 1.1.1.290), encoded by 102616.3.558_4.peg or 102616.3.882_4.peg.
- L-glutamate + 2-Oxo-3-hydroxy-4-phosphobutanoate <-> 2-Oxoglutarate + O-Phospho-4-hydroxy-L-threonine in the cytoplasm. O-Phospho-4-hydroxy-L-threonine:2-oxoglutarate aminotransferase (EC 2.6.1.52), encoded by 102616.3.1212.peg.
- H2O + O-Phospho-4-hydroxy-L-threonine -> 4-Hydroxy-L-threonine + phosphate in the cytoplasm. 4-Hydroxy-L-threonine synthase (EC 4.2.3.1), encoded by WP_001117349.1 or HPN6_RS04360.
- NAD+ + O-Phospho-4-hydroxy-L-threonine <-> 2-Amino-3-oxo-4-phosphonooxybutyrate + H+ + NADH in the cytoplasm. NAD-dependent threonine 4-phosphate dehydrogenase (EC 1.1.1.262), encoded by 102616.3.1001_6.peg.
- 2-Amino-3-oxo-4-phosphonooxybutyrate + H+ -> 3-Amino-2-oxopropyl phosphate + CO2 in the cytoplasm. 4-hydroxythreonine-4-phosphate dehydrogenase (EC 1.1.1.262), encoded by WP_001074985.1 or HPN6_RS04970.
- 3-Amino-2-oxopropyl phosphate + 1-deoxy-D-xylulose 5-phosphate -> 2 H2O + H+ + Pyridoxine 5-phosphate + phosphate in the cytoplasm. pyridoxine 5-phosphate synthase (EC 2.6.99.2), encoded by 102616.3.1002.peg.
- NAD+ + O-Phospho-4-hydroxy-L-threonine <-> 3-Amino-2-oxopropyl phosphate + CO2 + NADH in the cytoplasm. 4-(phosphonooxy)threonine:NAD oxidoreductase, encoded by HPN6_RS04970 or WP_001074985.1.
- Glyceraldehyde 3-phosphate + L-glutamine + D-ribulose 5-phosphate(2-) -> L-glutamate + 3 H2O + H+ + phosphate + Pyridoxal 5-phosphate in the cytoplasm. Pyridoxine biosynthesis glutamine amidotransferase (EC 2.4.2.-), no gene assigned.
- ATP + Pyridoxamine -> ADP + H+ + Pyridoxamine 5-phosphate in the cytoplasm. Pyridoxamine Kinase (EC 2.7.1.35), encoded by WP_000261707.1 or HPN6_RS00310.
- ATP + Pyridoxal -> ADP + H+ + Pyridoxal 5-phosphate in the cytoplasm. Pyridoxal Kinase (EC 2.7.1.35), encoded by HPN6_RS00310 or WP_000261707.1.
- ATP + Pyridoxine -> ADP + H+ + Pyridoxine 5-phosphate in the cytoplasm. Pyridoxine Kinase (EC 2.7.1.35), encoded by WP_000261707.1 or HPN6_RS00310.